AGORA2 Salmonella enterica subsp enterica serovar Montevideo str 4441 H: Nucleotide interconversion
Organism: Salmonella enterica subsp enterica serovar Montevideo str 4441 H
86 reactions and 71 genes.

reaction | equation | compartment | EC | gene rule | PMID
23PDE2: 2,3-Cyclic UMP 3-nucleotidohydrolase | 2,3-cyclic UMP(1-) + Water -> 3-UMP(2-) + proton | cytosol | 3.1.4.16 | SEEM41H_RS23085 or SEEM41H_RS08720 | -
23PDE4: 2,3-Cyclic CMP 3-nucleotidohydrolase | 2,3-Cyclic CMP + Water -> 3-cmp + proton | cytosol | 3.1.4.16 | SEEM41H_RS08720 or SEEM41H_RS23085 | -
23PDE7: 2,3-Cyclic AMP 3-nucleotidohydrolase | 2,3-Cyclic AMP + Water -> 3-AMP(2-) + proton | cytosol | 3.1.4.16 | SEEM41H_RS08720 or SEEM41H_RS23085 | -
23PDE9: 2,3-Cyclic GMP 3-nucleotidohydrolase | 2,3-Cyclic GMP + Water -> 3-GMP + proton | cytosol | 3.1.4.16 | SEEM41H_RS23085 or SEEM41H_RS08720 | -
ADK1: Adenylate Kinase | AMP + ATP <-> 2 ADP | cytosol | 2.7.4.3 | 766761.3.4371_17.peg | -
ADK3: Adentylate Kinase (GTP) | AMP + GTP <-> ADP + GDP | cytosol | 2.7.4.10, 2.7.4.4 | 766761.3.4371_17.peg | -
ADNCYC: Adenylate Cyclase | ATP -> 3,5-cyclic AMP(1-) + Diphosphate | cytosol | 4.6.1.1 | (SEEM41H_RS19785 or SEEM41H_RS05945 or WP_000281719.1) or (SEEM41H_RS05945 or SEEM41H_RS19785 or WP_000281719.1) | -
PDE1: 3, 5-Cyclic-Nucleotide Phosphodiesterase | 3,5-cyclic AMP(1-) + Water -> AMP + proton | cytosol | 3.1.4.17, 3.1.4.53 | SEEM41H_RS06040 | -
ADPRDP: ADPribose Diphosphatase | ADPribose + Water -> AMP + 2 proton + alpha-D-Ribose 5-phosphate | cytosol | 3.6.1.13 | SEEM41H_RS06030 | -
AMPN: AMP nucleosidase | AMP + Water -> Adenine + alpha-D-Ribose 5-phosphate | cytosol | 3.2.2.4 | SEEM41H_RS02025 or WP_000428191.1 | -
PUNP1: Purine-Nucleoside Phosphorylase (Adenosine) | Adenosine + hydrogenphosphate <-> Adenine + alpha-D-Ribose 1-phosphate | cytosol | 2.4.2.1 | SEEM41H_RS18100 or SEEM41H_RS15415 or (WP_000224864.1 or WP_001119756.1) | -
PUNP7: Purine-Nucleoside Phosphorylase (Xanthosine) | hydrogenphosphate + xanthosine <-> alpha-D-Ribose 1-phosphate + Xanthine | cytosol | 2.4.2.-, 2.4.2.1 | SEEM41H_RS18100 or SEEM41H_RS15415 or (WP_001119756.1 or WP_000224864.1) | -
AP4AH: Ap4A hydrolase | P(1),P(4)-bis(5-adenosyl) tetraphosphate(4-) + Water -> 2 ADP + 2 proton | cytosol | 3.6.1.41 | SEEM41H_RS18695 | -
BPNT: 3, 5-Bisphosphate Nucleotidase | Water + adenosine 3,5-bismonophosphate(4-) -> AMP + hydrogenphosphate | cytosol | 3.1.3.7, 3.1.3.97 | SEEM41H_RS08725 or WP_001241923.1 | -
CNNH: 3,5-Cyclic-nucleotide 5-nucleotidohydrolase | 3,5-Cyclic nucleotide + Water <-> Nucleoside 5-phosphate | cytosol | - | SEEM41H_RS06040 | -
CYTDK1: ATPcytidine 5-Phosphotransferase | ATP + Cytidine -> ADP + CMP + proton | cytosol | 2.7.1.213, 2.7.1.48 | SEEM41H_RS14485 or WP_000132082.1 or (SEEM41H_RS00095 or WP_000806779.1) | -
CYTDK2: cytidine kinase (GTP) | Cytidine + GTP -> CMP + GDP + proton | cytosol | 2.7.1.213, 2.7.1.48 | SEEM41H_RS14485 or WP_000132082.1 or (SEEM41H_RS00095 or WP_000806779.1) | -
CYTK1: Cytidylate Kinase (CMP) | ATP + CMP <-> ADP + CDP | cytosol | 2.7.4.14, 2.7.4.25 | SEEM41H_RS17680 or WP_000125007.1 | -
ADK5: adenylate kinase (CTP) | AMP + CTP <-> ADP + CDP | cytosol | - | 766761.3.4371_17.peg | -
NDPK3: Nucleoside-Diphosphate Kinase (ATP:CDP) | ATP + CDP <-> ADP + CTP | cytosol | 2.7.4.6 | SEEM41H_RS14885 or WP_000963846.1 | -
DCTPD2: dCTP deaminase | CTP + Water + proton -> Ammonium + UTP | cytosol | 3.5.4.13 | WP_001234783.1 or SEEM41H_RS14480 | -
CTPS1: CTP Synthase (NH3) | ATP + Ammonium + UTP -> ADP + CTP + 2 proton + hydrogenphosphate | cytosol | 6.3.4.2 | SEEM41H_RS00220 or (WP_000207647.1 or SEEM41H_RS05520) | -
RNTR3: ribonucleoside-triphosphate reductase (CTP) | CTP + Reduced thioredoxin -> dCTP + Water + Oxidized thioredoxin | cytosol | 1.17.4.2 | SEEM41H_RS08865 | -
ADK8: adenylate kinase (dCTP) | AMP + dCTP <-> ADP + dCDP | cytosol | - | 766761.3.4371_17.peg | -
CYTK2: Cytidylate Kinase (dCMP) | ATP + dCMP <-> ADP + dCDP | cytosol | 2.7.4.13, 2.7.4.14, 2.7.4.25 | WP_000125007.1 or SEEM41H_RS17680 | -
NDPK7: Nucleoside-Diphosphate Kinase (ATP:dCDP) | ATP + dCDP <-> ADP + dCTP | cytosol | 2.7.4.6 | SEEM41H_RS14885 or WP_000963846.1 | -
DCTPD: dCTP deaminase | dCTP + Water + proton -> dUTP + Ammonium | cytosol | 3.5.4.13 | WP_001234783.1 or SEEM41H_RS14480 | -
ADK11: adenylate kinase (dUTP) | AMP + dUTP <-> ADP + dUDP | cytosol | - | 766761.3.4371_17.peg | -
NDPK6: Nucleoside-Diphosphate Kinase (ATP:dUDP) | ATP + dUDP <-> ADP + dUTP | cytosol | 2.7.4.6 | SEEM41H_RS14885 or WP_000963846.1 | -
URIDK3: ATP:dUMP Phosphotransferase | ATP + dUMP <-> ADP + dUDP | cytosol | 3.2.1.18 | SEEM41H_RS14765 or WP_000046966.1 | -
CYTDK4: UTPcytidine 5-phosphotransferase | Cytidine + UTP -> CMP + proton + UDP | cytosol | 2.7.1.48 | SEEM41H_RS14485 or WP_000132082.1 or (WP_000806779.1 or SEEM41H_RS00095) | -
NDPK2: Nucleoside-Diphosphate Kinase (ATP:UDP) | ATP + UDP <-> ADP + UTP | cytosol | 2.7.4.6 | 766761.3.3019_16.peg | -
RNTR4: ribonucleoside-triphosphate reductase (UTP) | Reduced thioredoxin + UTP -> dUTP + Water + Oxidized thioredoxin | cytosol | 1.17.4.2 | SEEM41H_RS08865 | -
UTPATPT: Uridine triphosphate:AMP phosphotransferase | AMP + UTP <-> ADP + UDP | cytosol | 2.7.4.10 | 766761.3.4371_17.peg | -
RNDR3: Ribonucleoside-Diphosphate Reductase (CDP) | CDP + Reduced thioredoxin -> dCDP + Water + Oxidized thioredoxin | cytosol | 1.17.4.1 | SEEM41H_RS02795 or (SEEM41H_RS19915 and SEEM41H_RS19905 and SEEM41H_RS19910) or SEEM41H_RS02800 | -
DGK1: Deoxyguanylate Kinase (dGMP:ATP) | ATP + dGMP <-> ADP + dGDP | cytosol | 2.7.4.12, 2.7.4.13, 2.7.4.8 | (WP_000046966.1 or SEEM41H_RS14765) or (SEEM41H_RS14765 or WP_000046966.1) | -
ADK9: adenylate kinase (dGTP) | AMP + dGTP <-> ADP + dGDP | cytosol | - | 766761.3.4371_17.peg | -
NDPK5: Nucleoside-Diphosphate Kinase (ATP:dGDP) | ATP + dGDP <-> ADP + dGTP | cytosol | 2.7.4.6 | SEEM41H_RS14885 or WP_000963846.1 | -
NTPTP1: Nucleoside triphosphate tripolyhydrolase | dGTP + Water -> Deoxyguanosine + triphosphate(5-) | cytosol | 3.1.5.1 | WP_000146450.1 | -
ADK2: adenylate kinase (Inorganic triphosphate) | AMP + triphosphate(5-) <-> ADP + Diphosphate | cytosol | 2.7.4.3 | WP_001220239.1 or SEEM41H_RS21615 | -
DURIK1: Deoxyuridine Kinase (ATP:Deoxyuridine) | ATP + Deoxyuridine -> ADP + dUMP + proton | cytosol | 2.7.1.145, 2.7.1.21 | (SEEM41H_RS10660 or WP_000068099.1) or WP_001173661.1 | -
TMDS: Thymidylate Synthase | dUMP + 5,10-Methylenetetrahydrofolate -> 7,8-Dihydrofolate + dTMP | cytosol | 2.1.1.45 | 766761.3.1413_20.peg | -
DTMPK: DTMP Kinase | ATP + dTMP -> ADP + dTDP | cytosol | 2.7.4.12, 2.7.4.13, 2.7.4.9 | WP_000535403.1 or SEEM41H_RS16790 | -
ADK10: adenylate kinase (dTTP) | AMP + dTTP <-> ADP + dTDP | cytosol | - | 766761.3.4371_17.peg | -
NDPK4: Nucleoside-Diphosphate Kinase (ATP:dTDP) | ATP + dTDP <-> ADP + dTTP | cytosol | 2.7.4.6 | SEEM41H_RS14885 or WP_000963846.1 | -
DURIPP: Deoxyuridine Phosphorylase | Deoxyuridine + hydrogenphosphate <-> 2-Deoxy-D-ribose 1-phosphate + uracil | cytosol | 2.4.2.1, 2.4.2.2, 2.4.2.3, 2.4.2.4 | SEEM41H_RS18100 or (WP_001119756.1 or WP_000224864.1) | -
GTPDPDP: guanosine-5-triphosphate,3-diphosphate diphosphatase | Guanosine 3-diphosphate 5-triphosphate + Water -> proton + hydrogenphosphate + Guanosine 3,5-bis(diphosphate) | cytosol | 3.6.1.40 | WP_001089447.1 or SEEM41H_RS07125 | -
PPGPPDP: guanosine-3,5-bis(diphosphate) 3-diphosphatase | Water + Guanosine 3,5-bis(diphosphate) -> GDP + Diphosphate | cytosol | 3.1.7.2 | SEEM41H_RS14775 or SEEM41H_RS00200 | -
GTPGT: GTP:GTP guanylyltransferase | 2 GTP + proton <-> Bis(5-guanosyl) tetraphosphate/GppppG + Diphosphate | cytosol | - | WP_000353754.1 | -
INSH: Inosine hydrolase | Water + Inosine -> Hypoxanthine + D-ribose | cytosol | 3.2.2.8 | SEEM41H_RS18505 or WP_001114518.1 | -
NDPK1: Nucleoside-Diphosphate Kinase (ATP:GDP) | ATP + GDP <-> ADP + GTP | cytosol | 2.7.4.6 | SEEM41H_RS14885 or WP_000963846.1 | -
NDPK10: Nucleoside-Diphosphate Kinase (ATP:DIDP) | ATP + dIDP <-> ADP + dITP(4-) | cytosol | 2.7.4.6 | WP_000963846.1 | -
NPPH: ATP:nucleoside-phosphate phosphotransferase | ATP + Nucleoside phosphate <-> ADP + Nucleoside diphosphate | cytosol | - | WP_000046966.1 or SEEM41H_RS14765 | -
NTD6: 5-Nucleotidase (dAMP) | dAMP(2-) + Water -> 2-deoxyadenosine + hydrogenphosphate | cytosol | 3.1.3.5, 3.1.3.89 | SEEM41H_RS21585 or SEEM41H_RS20840 or SEEM41H_RS18415 | -
DADA: Deoxyadenosine Deaminase | 2-deoxyadenosine + Water + proton -> Deoxyinosine + Ammonium | cytosol | 3.5.4.4 | SEEM41H_RS22360 or WP_000565564.1 | -
NTD7: 5-Nucleotidase (AMP) | AMP + Water -> Adenosine + hydrogenphosphate | cytosol | 3.1.3.5 | SEEM41H_RS18415 or SEEM41H_RS20840 or SEEM41H_RS21585 | -
ADNK1: Adenosine Kinase | Adenosine + ATP -> ADP + AMP + proton | cytosol | 2.7.1.20, 2.7.1.74 | SEEM41H_RS18955 or WP_001270919.1 | -
NTD8: 5-Nucleotidase (dGMP) | dGMP + Water -> Deoxyguanosine + hydrogenphosphate | cytosol | 3.1.3.5, 3.1.3.89 | SEEM41H_RS18415 or SEEM41H_RS20840 or SEEM41H_RS21585 | -
PDE4: 3, 5-Cyclic-Nucleotide Phosphodiesterase | 3,5-cyclic GMP(1-) + Water -> GMP + proton | cytosol | 3.1.4.17, 3.1.4.35 | SEEM41H_RS06040 | -
GK1: Guanylate Kinase (GMP:ATP) | ATP + GMP <-> ADP + GDP | cytosol | 2.7.4.8 | (SEEM41H_RS14765 or WP_000046966.1) or (SEEM41H_RS14765 or WP_000046966.1) | -
GK2: guanylate kinase (GMPdATP) | dATP + GMP <-> dADP + GDP | cytosol | 2.7.4.8 | WP_000046966.1 or SEEM41H_RS14765 | -
ADK7: adenylate kinase (dATP) | AMP + dATP <-> ADP + dADP | cytosol | - | 766761.3.4371_17.peg | -
NDPK8: Nucleoside-Diphosphate Kinase (ATP:dADP) | ATP + dADP <-> ADP + dATP | cytosol | 2.7.4.6 | SEEM41H_RS14885 or WP_000963846.1 | -
r0345: ATP:AMP Phosphotransferase Ec:2.7.4.11 | ATP + dAMP(2-) <-> ADP + dADP | cytosol | 2.7.4.11 | WP_001220239.1 or SEEM41H_RS21615 | -
GMPR: GMP Reductase | GMP + 2 proton + Nicotinamide adenine dinucleotide phosphate - reduced -> IMP + Nicotinamide adenine dinucleotide phosphate + Ammonium | cytosol | 1.7.1.7 | 766761.3.3842.peg | -
ADSS: Adenylosuccinate Synthase | L-aspartate + GTP + IMP -> N6-(1,2-Dicarboxyethyl)-AMP + GDP + 2 proton + hydrogenphosphate | cytosol | 6.3.4.4 | 766761.3.1720.peg | -
IMPD: IMP Dehydrogenase | Water + IMP + Nicotinamide adenine dinucleotide -> proton + Nicotinamide adenine dinucleotide - reduced + Xanthosine 5-phosphate | cytosol | 1.1.1.205 | 766761.3.3038_19.peg | -
GMPS2: GMP Synthase | ATP + L-glutamine + Water + Xanthosine 5-phosphate -> AMP + L-glutamate + GMP + 2 proton + Diphosphate | cytosol | 6.3.5.2 | 766761.3.3037_17.peg | -
NTD9: 5-Nucleotidase (GMP) | GMP + Water -> Guanosine + hydrogenphosphate | cytosol | 3.1.3.5 | SEEM41H_RS21585 or SEEM41H_RS20840 or SEEM41H_RS18415 | -
GNNUC: Guanosine ribohydrolase | Guanosine + Water -> Guanine + D-ribose | cytosol | 3.2.2.1 | SEEM41H_RS18505 | -
GSNK: guanosine kinase | ATP + Guanosine -> ADP + GMP + proton | cytosol | 2.7.1.73 | SEEM41H_RS21600 | -
r1384: Guanosine Aminohydrolase | Guanosine + Water + proton <-> Ammonium + xanthosine | cytosol | 3.5.4.15 | SEEM41H_RS10945 | -
XTSNH: Xanthosine hydrolase | Water + xanthosine -> D-ribose + Xanthine | cytosol | 3.2.2.8 | SEEM41H_RS18505 | -
NTD10: 5-Nucleotidase (XMP) | Water + Xanthosine 5-phosphate -> hydrogenphosphate + xanthosine | cytosol | 3.1.3.5 | SEEM41H_RS20840 or SEEM41H_RS21585 or SEEM41H_RS18415 | -
RNDR1: Ribonucleoside-Diphosphate Reductase (ADP) | ADP + Reduced thioredoxin -> dADP + Water + Oxidized thioredoxin | cytosol | 1.17.4.1 | SEEM41H_RS02795 or (SEEM41H_RS19910 and SEEM41H_RS19905 and SEEM41H_RS19915) or SEEM41H_RS02800 | -
RNDR2: Ribonucleoside-Diphosphate Reductase (GDP) | GDP + Reduced thioredoxin -> dGDP + Water + Oxidized thioredoxin | cytosol | 1.17.4.1 | SEEM41H_RS02795 or (SEEM41H_RS19910 and SEEM41H_RS19905 and SEEM41H_RS19915) or SEEM41H_RS02800 | -
RNDR4: Ribonucleoside-Diphosphate Reductase (UDP) | Reduced thioredoxin + UDP -> dUDP + Water + Oxidized thioredoxin | cytosol | 1.17.4.1 | SEEM41H_RS02795 or (SEEM41H_RS19910 and SEEM41H_RS19915 and SEEM41H_RS19905) or SEEM41H_RS02800 | -
RNTR1: ribonucleoside-triphosphate reductase (ATP) | ATP + Reduced thioredoxin -> dATP + Water + Oxidized thioredoxin | cytosol | 1.17.4.2 | SEEM41H_RS08865 | -
RNTR2: ribonucleoside-triphosphate reductase (GTP) | GTP + Reduced thioredoxin -> dGTP + Water + Oxidized thioredoxin | cytosol | 1.17.4.2 | SEEM41H_RS08865 | -
SADT: Sulfate Adenylyltransferase | ATP + proton + sulfate -> 5-adenylyl sulfate(2-) + Diphosphate | cytosol | 2.7.7.4 | 766761.3.163_10.peg or 766761.3.164_9.peg | -
ADSK: Adenylyl-Sulfate Kinase | 5-adenylyl sulfate(2-) + ATP -> ADP + proton + Phosphoadenosine phosphosulfate | cytosol | 2.7.1.25 | 766761.3.165.peg | -
BPNT2: 3, 5-Bisphosphate Nucleotidase (Paps) | Water + Phosphoadenosine phosphosulfate -> 5-adenylyl sulfate(2-) + hydrogenphosphate | cytosol | 3.1.3.7 | WP_001241923.1 | -
TMDK1: Thymidine Kinase (ATP:Thymidine) | ATP + Thymidine -> ADP + dTMP + proton | cytosol | 2.7.1.145, 2.7.1.21 | (SEEM41H_RS10660 or WP_000068099.1) or WP_001173661.1 | -
UMPK: UMP Kinase | ATP + UMP <-> ADP + UDP | cytosol | 2.7.4.14, 2.7.4.22, 2.7.4.4 | (SEEM41H_RS21615 or WP_001220239.1) or (WP_000046966.1 or SEEM41H_RS14765) | -
CYTDK3: ITPcytidine 5-phosphotransferase | Cytidine + ITP(3-) -> CMP + proton + IDP(3-) | cytosol | 2.7.4.14 | (SEEM41H_RS17680 or WP_000125007.1) or (WP_000806779.1 or SEEM41H_RS00095) | -
NDPK9: Nucleoside-Diphosphate Kinase (ATP:IDP) | ATP + IDP(3-) <-> ADP + ITP(3-) | cytosol | 2.7.4.6 | SEEM41H_RS14885 or WP_000963846.1 | -